One subsystem of myb71 (jotech/gapseq), a genome-scale metabolic model of an organism or community that the file does not name: 23 reactions and 38 genes.

1. L-Leucine:2-oxoglutarate aminotransferase, EC 2.6.1.42
   2-Oxoglutarate + L-Leucine <=> L-Glutamate + 4MOP  (cytosol)
   Genes: MYb71_1_1844 or MYb71_3_143 or MYb71_3_69
   KEGG R01090; MetaNetX MNXR96229

2. L-Valine:2-oxoglutarate aminotransferase, EC 2.6.1.42
   2-Oxoglutarate + L-Valine <=> L-Glutamate + 3-Methyl-2-oxobutanoate  (cytosol)
   Genes: MYb71_1_1844 or MYb71_3_143 or MYb71_3_69
   KEGG R01214; MetaNetX MNXR96230

3. L-Isoleucine:2-oxoglutarate aminotransferase, EC 2.6.1.42
   2-Oxoglutarate + L-Isoleucine <=> L-Glutamate + 3MOP  (cytosol)
   Genes: MYb71_1_1844 or MYb71_3_143 or MYb71_3_69
   KEGG R02199; MetaNetX MNXR96228

4. L-3-Amino-isobutanoate:2-oxoglutarate aminotransferase, EC 2.6.1.22
   2-Oxoglutarate + L-3-Amino-isobutyrate <=> L-Glutamate + 3-Oxo-2-methylpropanoate  (cytosol)

5. 2-Methyl-3-oxopropanoate:NAD+ oxidoreductase (CoA-propanoylating), EC 1.2.1.27
   NAD + CoA + 3-Oxo-2-methylpropanoate => CO2 + NADH + Propionyl-CoA  (cytosol)
   Genes: MYb71_1_209 or MYb71_1_2136 or MYb71_1_215 or MYb71_1_2166 or MYb71_1_2357 or MYb71_1_2579 or MYb71_1_410 or MYb71_1_601 or MYb71_1_948 or MYb71_2_1016 or MYb71_2_1409 or MYb71_2_1903 or MYb71_2_2113 or MYb71_2_260 or MYb71_2_451 or MYb71_2_757
   KEGG R00922; MetaNetX MNXR101662

6. 3-Hydroxy-2-methylpropanoate:NAD+ oxidoreductase, EC 1.1.1.31
   NAD + 3-Hydroxyisobutyrate <=> H+ + NADH + 3-Oxo-2-methylpropanoate  (cytosol)
   Genes: MYb71_1_1647
   KEGG R02047; MetaNetX MNXR100634

7. 3-Oxopropanoate:NAD+ oxidoreductase (decarboxylating, CoA-acetylating), EC 1.2.1.27
   H2O + NAD + CoA + 3-Oxo-2-methylpropanoate => H+ + NADH + H2CO3 + Propionyl-CoA  (cytosol)
   Genes: MYb71_1_209 or MYb71_1_2136 or MYb71_1_215 or MYb71_1_2166 or MYb71_1_2357 or MYb71_1_2579 or MYb71_1_410 or MYb71_1_601 or MYb71_1_948 or MYb71_2_1016 or MYb71_2_1409 or MYb71_2_1903 or MYb71_2_2113 or MYb71_2_260 or MYb71_2_451 or MYb71_2_757

8. (S)-3-methyl-2-oxopentanoate:NAD+ 2-oxidoreductase (CoA-methylbutanoylating), EC 1.2.1.25
   NAD + CoA + 3MOP => CO2 + NADH + 2-Methylbutyryl-CoA  (cytosol)
   Genes: (MYb71_1_1456 or MYb71_1_910 or MYb71_2_1327 or MYb71_2_709) and MYb71_1_2496
   MetaNetX MNXR102174

9. Branched-chain acyl-CoA dehydrogenase, EC 1.3.8.5
   H+ + FAD + 2-Methylbutyryl-CoA <=> FADH2 + Tiglyl-CoA  (cytosol)
   Genes: MYb71_1_1646 or MYb71_1_33 or MYb71_1_936 or MYb71_2_1232 or MYb71_2_1632 or MYb71_2_2103

10. 2-methyl-branched-chain-acyl-CoA:NAD+ 2-oxidoreductase, EC 1.3.8.5
   H+ + NADH + Tiglyl-CoA => NAD + 2-Methylbutyryl-CoA  (cytosol)
   Genes: MYb71_1_1646 or MYb71_1_33 or MYb71_1_936 or MYb71_2_1232 or MYb71_2_1632 or MYb71_2_2103

11. 3-methyl-2-oxobutanoate:NAD+ oxidoreductase (CoA-mehtylpropanoylating), EC 1.2.1.25
   NAD + CoA + 3-Methyl-2-oxobutanoate => CO2 + NADH + Isobutyryl-CoA  (cytosol)
   Genes: (MYb71_1_1456 or MYb71_1_910 or MYb71_2_1327 or MYb71_2_709) and MYb71_1_2496
   KEGG R01210; MetaNetX MNXR102173

12. isobutyryl-CoA dehydrogenase, EC 1.3.8.5
   H+ + FAD + Isobutyryl-CoA <=> FADH2 + Methacrylyl-CoA  (cytosol)
   Genes: MYb71_1_1646 or MYb71_1_33 or MYb71_1_936 or MYb71_2_1232 or MYb71_2_1632 or MYb71_2_2103
   MetaNetX MNXR95319

13. (S)-3-Hydroxyisobutyryl-CoA hydro-lyase, EC 4.2.1.17
   H2O + Methacrylyl-CoA <=> (S)-3-Hydroxyisobutyryl-CoA  (cytosol)
   Genes: MYb71_1_2749 or MYb71_1_937 or MYb71_2_1230 or MYb71_2_815
   MetaNetX MNXR97885

14. (S)-3-Hydroxyisobutyryl-CoA hydrolase, EC 3.1.2.4
   H2O + (S)-3-Hydroxyisobutyryl-CoA => H+ + CoA + 3-Hydroxyisobutyrate  (cytosol)
   Genes: MYb71_1_2749 or MYb71_1_850

15. 4-methyl-2-oxopentanoate:NAD+ oxidoreductase (CoA-mehtylpropanoylating), EC 1.2.1.25
   NAD + CoA + 4MOP => CO2 + NADH + Isovaleryl-CoA  (cytosol)
   Genes: (MYb71_1_1456 or MYb71_1_910 or MYb71_2_1327 or MYb71_2_709) and MYb71_1_2496
   KEGG R01651; MetaNetX MNXR102172

16. (S)-3-Hydroxybutanoyl-CoA hydro-lyase, EC 4.2.1.55
   (S)-3-Hydroxybutyryl-CoA <=> H2O + Crotonyl-CoA  (cytosol)
   Genes: MYb71_1_2749
   KEGG R03026; MetaNetX MNXR97883

17. (3R)-3-Hydroxybutanoyl-CoA hydro-lyase, EC 4.2.1.55
   (R)-3-Hydroxybutanoyl-CoA <=> H2O + Crotonyl-CoA  (cytosol)
   Genes: MYb71_1_2749
   KEGG R03027; MetaNetX MNXR107898

18. rxn03874, EC 4.2.1.55
   H2O + H+ + Crotonyl-CoA <=> 3-Hydroxybutanoyl-CoA  (cytosol)
   Genes: MYb71_1_2749
   KEGG R05595; MetaNetX MNXR109706

19. rxn02261, EC 3.1.2.4
   H2O + 3-Hydroxypropanoyl-CoA => 2 H+ + CoA + Hydracrylic acid  (cytosol)
   Genes: MYb71_1_2749 or MYb71_1_850
   KEGG R03158; MetaNetX MNXR94900

20. 3-Hydroxy-2-methylpropanoyl-CoA hydrolase, EC 3.1.2.4
   H2O + 3-Hydroxyisobutyryl-CoA => 2 H+ + CoA + 3-Hydroxyisobutyrate  (cytosol)
   Genes: MYb71_1_2749 or MYb71_1_850
   KEGG R03352; MetaNetX MNXR108112

21. 3-Hydroxy-2-methylpropanoyl-CoA hydrolase, EC 3.1.2.4
   H2O + 3-Hydroxyisobutyryl-CoA => 2 H+ + CoA + (2R)-3-hydroxy-2-methylpropanoate  (cytosol)
   Genes: MYb71_1_2749 or MYb71_1_850

22. 3-Hydroxy-2-methylpropanoate:NAD+ oxidoreductase, EC 1.1.1.35
   NAD + (2R)-3-hydroxy-2-methylpropanoate <=> H+ + NADH + (2S)-2-methyl-3-oxopropanoate  (cytosol)
   Genes: MYb71_1_1647 or MYb71_1_2416 or MYb71_1_938 or MYb71_2_1230 or MYb71_2_815

23. (S)-Methylmalonate semialdehyde:NAD+ oxidoreductase (CoA-propanoylating), EC 1.2.1.27
   NAD + CoA + (2S)-2-methyl-3-oxopropanoate => CO2 + NADH + Propionyl-CoA  (cytosol)
   Genes: MYb71_1_209 or MYb71_1_2136 or MYb71_1_215 or MYb71_1_2166 or MYb71_1_2357 or MYb71_1_2579 or MYb71_1_410 or MYb71_1_601 or MYb71_1_948 or MYb71_2_1016 or MYb71_2_1409 or MYb71_2_1903 or MYb71_2_2113 or MYb71_2_260 or MYb71_2_451 or MYb71_2_757

Subsystem: L-valine degradation I